Bacteroides pyogenes DSM20611 (epalanques/MSBHH): Urea cycle
Organism: Bacteroides pyogenes DSM 20611 = JCM 6294
6 reactions and 5 genes.

1. Acetylornithine deacetylase, reversible (ACODAr), EC 3.5.1.14, 3.5.1.16
   H2O + N(2)-acetyl-L-ornithine ⇌ acetate + Ornithine  (cytosol)
   Genes: g.207059.CDS.1281 or g.207059.CDS.2991

2. Ornithine Decarboxylase (ORNDC), EC 4.1.1.17
   H+ + Ornithine → CO2 + Putrescine  (cytosol)
   Genes: g.207059.CDS.2212

3. N-acetyl-g-glutamyl-phosphate reductase (AGPR), EC 1.2.1.38
   NADP+ + phosphate + 2-acetamido-5-oxopentanoate ⇌ H+ + NADPH + N-acetyl-L-gamma-glutamyl phosphate(3-)  (cytosol)
   Genes: g.207059.CDS.2500

4. L-glutamate 5-semialdehyde dehydratase (spontaneous) (G5SADs), EC 2.4.1.38
   L-Glutamate 5-semialdehyde → H2O + H+ + 1-Pyrroline-5-carboxylate  (cytosol)
   Genes: unknown gene

5. 2-Oxoglutaramate amidohydrolase Glutamate metabolism EC:3.5.1.3 (r0085)
   H2O + 2-oxoglutaramate → Ammonium + 2-Oxoglutarate  (cytosol)
   Genes: g.207059.CDS.1828

6. N-acetylglutamate synthase (ACGS), EC 2.3.1.1
   Acetyl-CoA + L-glutamate(1-) → H+ + CoA + N-acetyl-L-glutamate(2-)  (cytosol)